AGORA2 Escherichia coli DEC9B: Peptide metabolism
Organism: Escherichia coli DEC9B
18 reactions and 10 genes.

1. Hydrolysis of L-alanyl-L-aspartate, EC 3.4.11.23
   L-alanyl-L-aspartate + H2O <=> L-alanine + L-aspartate  (cytosol)
   Genes: (WP_001018194.1 or BD08_RS23150) or BD08_RS01010 or BD08_RS11260 or BD08_RS19265 or BD08_RS22445 or BD08_RS19785 or (WP_000133582.1 or BD08_RS10315) or (BD08_RS00720 or BD08_RS19785)

2. Hydrolysis of L-alanyl-L-glutamine, EC 3.4.11.23
   L-alanyl-L-glutamine + H2O <=> L-alanine + L-glutamine  (cytosol)
   Genes: (BD08_RS23150 or WP_001018194.1) or BD08_RS01010 or BD08_RS11260 or BD08_RS19265 or BD08_RS22445 or BD08_RS19785 or (WP_000133582.1 or BD08_RS10315) or (BD08_RS19785 or BD08_RS00720)

3. Hydrolysis of L-alanyl-L-glutamate, EC 3.4.11.23
   L-alanyl-L-glutamate + H2O <=> L-alanine + L-glutamate  (cytosol)
   Genes: (WP_001018194.1 or BD08_RS23150) or BD08_RS01010 or BD08_RS11260 or BD08_RS19265 or BD08_RS22445 or BD08_RS19785 or (WP_000133582.1 or BD08_RS10315) or (BD08_RS00720 or BD08_RS19785)

4. Hydrolysis of L-alanylglycine, EC 3.4.11.23
   L-alanylglycine + H2O <=> L-alanine + Glycine  (cytosol)
   Genes: (WP_001018194.1 or BD08_RS23150) or BD08_RS01010 or BD08_RS11260 or BD08_RS19265 or BD08_RS22445 or BD08_RS19785 or (BD08_RS10315 or WP_000133582.1) or (BD08_RS19785 or BD08_RS00720)

5. Hydrolysis of L-alanyl-L-histidine, EC 3.4.11.23
   L-alanyl-L-histidine + H2O <=> L-alanine + L-histidine  (cytosol)
   Genes: (WP_001018194.1 or BD08_RS23150) or BD08_RS01010 or BD08_RS11260 or BD08_RS19265 or BD08_RS22445 or BD08_RS19785 or (WP_000133582.1 or BD08_RS10315) or (BD08_RS19785 or BD08_RS00720)

6. Hydrolysis of L-alanyl-L-leucine, EC 3.4.11.23
   L-alanyl-L-leucine + H2O <=> L-alanine + L-leucine  (cytosol)
   Genes: (BD08_RS23150 or WP_001018194.1) or BD08_RS01010 or BD08_RS11260 or BD08_RS19265 or BD08_RS22445 or BD08_RS19785 or (BD08_RS10315 or WP_000133582.1) or (BD08_RS19785 or BD08_RS00720)

7. Hydrolysis of L-alanyl-L-threonine, EC 3.4.11.23
   L-alanyl-L-threonine + H2O <=> L-alanine + L-threonine  (cytosol)
   Genes: (BD08_RS23150 or WP_001018194.1) or BD08_RS01010 or BD08_RS11260 or BD08_RS19265 or BD08_RS22445 or BD08_RS19785 or (BD08_RS10315 or WP_000133582.1) or (BD08_RS00720 or BD08_RS19785)

8. Hydrolysis of L-methionyl-L-alanine, EC 3.4.11.23
   H2O + L-methionyl-L-alanine <=> L-alanine + L-methionine  (cytosol)
   Genes: (BD08_RS23150 or WP_001018194.1) or BD08_RS01010 or BD08_RS11260 or BD08_RS19265 or BD08_RS22445 or BD08_RS19785 or (BD08_RS10315 or WP_000133582.1) or (BD08_RS19785 or BD08_RS00720)

9. Hydrolysis of Glycyl-L-methionine, EC 3.4.11.23
   Glycyl-L-methionine + H2O <=> Glycine + L-methionine  (cytosol)
   Genes: (WP_001018194.1 or BD08_RS23150) or BD08_RS01010 or BD08_RS11260 or BD08_RS19265 or BD08_RS22445 or BD08_RS19785 or (BD08_RS10315 or WP_000133582.1) or (BD08_RS19785 or BD08_RS00720)

10. Hydrolysis of Glycyl-L-asparagine, EC 3.4.11.23
   Glycyl-L-asparagine + H2O <=> L-asparagine + Glycine  (cytosol)
   Genes: (BD08_RS23150 or WP_001018194.1) or BD08_RS01010 or BD08_RS11260 or BD08_RS19265 or BD08_RS22445 or BD08_RS19785 or (WP_000133582.1 or BD08_RS10315) or (BD08_RS00720 or BD08_RS19785)

11. Hydrolysis of Glycyl-L-aspartate, EC 3.4.11.23
   Glycyl-L-aspartate + H2O <=> L-aspartate + Glycine  (cytosol)
   Genes: (BD08_RS23150 or WP_001018194.1) or BD08_RS01010 or BD08_RS11260 or BD08_RS19265 or BD08_RS22445 or BD08_RS19785 or (WP_000133582.1 or BD08_RS10315) or (BD08_RS19785 or BD08_RS00720)

12. Hydrolysis of Glycyl-L-glutamine, EC 3.4.11.23
   Glycyl-L-glutamine + H2O <=> L-glutamine + Glycine  (cytosol)
   Genes: (BD08_RS23150 or WP_001018194.1) or BD08_RS01010 or BD08_RS11260 or BD08_RS19265 or BD08_RS22445 or BD08_RS19785 or (BD08_RS10315 or WP_000133582.1) or (BD08_RS19785 or BD08_RS00720)

13. Hydrolysis of Glycyl-L-glutamate, EC 3.4.11.23
   Glycyl-L-glutamate + H2O <=> L-glutamate + Glycine  (cytosol)
   Genes: (BD08_RS23150 or WP_001018194.1) or BD08_RS01010 or BD08_RS11260 or BD08_RS19265 or BD08_RS22445 or BD08_RS19785 or (WP_000133582.1 or BD08_RS10315) or (BD08_RS00720 or BD08_RS19785)

14. Hydrolysis of Glycylleucine, EC 3.4.11.2
   Glycylleucine + H2O <=> Glycine + L-leucine  (cytosol)
   Genes: (BD08_RS23150 or WP_001018194.1) or BD08_RS01010 or BD08_RS11260 or BD08_RS19265 or BD08_RS22445 or BD08_RS19785 or (BD08_RS10315 or WP_000133582.1) or (BD08_RS00720 or BD08_RS19785)

15. Hydrolysis of Glycylphenylalanine, EC 3.4.11.2
   Glycylphenylalanine + H2O <=> Glycine + L-phenylalanine  (cytosol)
   Genes: (WP_001018194.1 or BD08_RS23150) or BD08_RS01010 or BD08_RS11260 or BD08_RS19265 or BD08_RS22445 or BD08_RS19785 or (BD08_RS10315 or WP_000133582.1) or (BD08_RS19785 or BD08_RS00720)

16. Hydrolysis of Prolylglycine, EC 3.4.13.18
   Glycylproline + H2O <=> Glycine + L-proline  (cytosol)
   Genes: (WP_001018194.1 or BD08_RS23150) or BD08_RS01010 or BD08_RS11260 or BD08_RS19265 or BD08_RS22445 or BD08_RS19785 or (BD08_RS10315 or WP_000133582.1) or (BD08_RS19785 or BD08_RS00720)

17. Hydrolysis of Glycyl-L-tyrosine, EC 3.4.11.23
   Glycyl-L-tyrosine + H2O <=> Glycine + L-tyrosine  (cytosol)
   Genes: (BD08_RS23150 or WP_001018194.1) or BD08_RS01010 or BD08_RS11260 or BD08_RS19265 or BD08_RS22445 or BD08_RS19785 or (BD08_RS10315 or WP_000133582.1) or (BD08_RS00720 or BD08_RS19785)

18. Gly-Cys aminopeptidase
   Gly-Cys + H2O => L-cysteine + Glycine  (cytosol)
   Genes: (WP_001018194.1 or BD08_RS23150) or BD08_RS01010 or BD08_RS11260 or BD08_RS19265 or BD08_RS22445 or BD08_RS19785 or (BD08_RS10315 or WP_000133582.1) or (BD08_RS19785 or BD08_RS00720)

Genes: WP_001018194.1, BD08_RS23150, BD08_RS01010, BD08_RS11260, BD08_RS19265, BD08_RS22445, BD08_RS19785, WP_000133582.1, BD08_RS10315, BD08_RS00720